# Cardiolipin Biosynthesis CL(10:0/i-16:0/17:0/22:0) (SMP0181665, PW183357)

Organism: Homo sapiens
Category: Metabolite Pathway / Metabolic

## Summary
Cardiolipin (CL) is an important component of the inner mitochondrial membrane where it constitutes about 20% of the total lipid composition. It is essential for the optimal function of numerous enzymes that are involved in mitochondrial energy metabolism (Wikipedia). Cardiolipin biosynthesis occurs mainly in the mitochondria, but there also exists an alternative synthesis route for CDP-diacylglycerol that takes place in the endoplasmic reticulum. This second route may supplement this pathway. All membrane-localized enzymes are coloured dark green in the image. First, dihydroxyacetone phosphate (or glycerone phosphate) from glycolysis is used by the cytosolic enzyme glycerol-3-phosphate dehydrogenase [NAD(+)] to synthesize sn-glycerol 3-phosphate. Second, the mitochondrial outer membrane enzyme glycerol-3-phosphate acyltransferase esterifies an acyl-group to the sn-1 position of sn-glycerol 3-phosphate to form 1-acyl-sn-glycerol 3-phosphate (lysophosphatidic acid or LPA). Third, the enzyme 1-acyl-sn-glycerol-3-phosphate acyltransferase converts LPA into phosphatidic acid (PA or 1,2-diacyl-sn-glycerol 3-phosphate) by esterifying an acyl-group to the sn-2 position of the glycerol backbone. PA is then transferred to the inner mitochondrial membrane to continue cardiolipin synthesis. Fourth, magnesium-dependent phosphatidate cytidylyltransferase catalyzes the conversion of PA into CDP-diacylglycerol. Fifth, CDP-diacylglycerol--glycerol-3-phosphate 3-phosphatidyltransferase synthesizes phosphatidylglycerophosphate (PGP). Sixth, phosphatidylglycerophosphatase and protein-tyrosine phosphatase dephosphorylates PGP to form phosphatidylglycerol (PG). Last, cardiolipin synthase catalyzes the synthesis of cardiolipin by transferring a phosphatidyl group from a second CDP-diacylglycerol to PG. It requires a divalent metal cation cofactor.

## References
PMID 16678169, PMID 21173190, PMID 22409430, PMID 18238778, PMID 16460752, PMID 24549054, PMID 7772607, PMID 14702039, PMID 17974005